One subsystem of Yoonia_vestfoldensis (zimmermann-kogadeeva-group/Practical_Metabolic_modelling), a genome-scale metabolic model of Yoonia vestfoldensis: 3 reactions and 3 genes.
The model file names no subsystems; reactions are grouped by the subsystem or pathway that their identifiers have in BiGG, VMH, KEGG or MetaCyc, so a group may be only a fragment of its pathway.

1. Glycerate kinase, EC 2.7.1.31
   ATP + (R)-Glycerate => 3-Phospho-D-glycerate + ADP + H+  (cytosol)
   Genes: 314232_SAMN02436109_GCA_000152785_01360

2. Glycolate dehydrogenase (NAD), EC 1.1.1.26, 1.1.1.29, 1.1.1.79
   Glyoxylate + H+ + NADH => Glycolate + NAD+  (cytosol)
   Genes: 314232_SAMN02436109_GCA_000152785_01767 or 314232_SAMN02436109_GCA_000152785_02976

3. Glycolate dehydrogenase (NADP), EC 1.1.1.79
   Glyoxylate + H+ + NADPH => Glycolate + NADP+  (cytosol)
   Genes: 314232_SAMN02436109_GCA_000152785_01360 or 314232_SAMN02436109_GCA_000152785_01767

Genes: 314232_SAMN02436109_GCA_000152785_01360, 314232_SAMN02436109_GCA_000152785_01767, 314232_SAMN02436109_GCA_000152785_02976

Subsystem: Glyoxylate Metabolism